Glyoxylate and dicarboxylate metabolism in Streptomyces avermitilis (strain ATCC 31267 / DSM 46492 / JCM 5070 / NCIMB 12804 / NRRL 8165 / MA-4680)
Subsystem of Path2Models BMID000000141877, a genome-scale metabolic model of Streptomyces avermitilis (strain ATCC 31267 / DSM 46492 / JCM 5070 / NCIMB 12804 / NRRL 8165 / MA-4680). It holds 40 reactions and 91 genes.
The model assigns no subsystems; reactions are grouped by the KEGG pathway of their KEGG reaction, so a group may be only a fragment of its pathway. Arrows are two-way because the pipeline did not curate directions.

1. isocitrate hydro-lyase (cis-aconitate-forming), EC 4.2.1.3
   H2O + cis-aconitate(3-) <-> isocitrate(3-)  (intracellular)
   Genes: acnA

2. isocitrate glyoxylate-lyase (succinate-forming), EC 4.1.3.1
   isocitrate(3-) <-> succinate(2-) + glyoxylate  (intracellular)
   Genes: aceA

3. acetyl-CoA:glyoxylate C-acetyltransferase (thioester-hydrolysing, carboxymethyl-forming), EC 2.3.3.9, 4.1.3.2
   H2O + acetyl-CoA(4-) + glyoxylate <-> H(+) + CoA + (S)-malate  (intracellular)
   Genes: aceB or aceB or MetaCyc_GJU1_2013_MONOMER or MetaCyc_GJU1_2057_MONOMER

4. (S)-malate:NAD+ oxidoreductase, EC 1.1.1.299, 1.1.1.37, 1.1.1.38
   H(+) + NADH(2-) + oxaloacetate <-> NAD(+) + (S)-malate  (intracellular)
   Genes: SAVERM_RS17775 or MetaCyc_GJU1_3003_MONOMER or MetaCyc_GJU1_5191_MONOMER or MetaCyc_GJU1_3461_MONOMER

5. (S)-Malate:CoA ligase (ADP-forming), EC 6.2.1.9
   CoA + ATP + (S)-malate <-> (S)-malyl-CoA + ADP + phosphate  (intracellular)
   Genes: MetaCyc_GJU1_1829_MONOMER

6. (3S)-3-carboxy-3-hydroxypropanoyl-CoA glyoxylate-lyase (acetyl-CoA-forming), EC 4.1.3.24
   acetyl-CoA(4-) + glyoxylate <-> (S)-malyl-CoA  (intracellular)
   Genes: MetaCyc_GJU1_1925_MONOMER

7. Formate:NAD+ oxidoreductase, EC 1.2.1.2
   formate + NAD(+) <-> NADH(2-) + CO(2)  (intracellular)
   Genes: SAVERM_RS09675 or SAVERM_RS10230 or MetaCyc_GJU1_6307_MONOMER

8. glyoxylate carboxy-lyase (dimerizing; tartronate-semialdehyde-forming), EC 4.1.1.47
   H(+) + 2 glyoxylate <-> CO(2) + 2-hydroxy-3-oxopropanoate  (intracellular)
   Genes: gcl or MetaCyc_GJU1_2041_MONOMER

9. hydroxypyruvate aldose-ketose-isomerase, EC 5.3.1.22
   3-hydroxypyruvate <-> 2-hydroxy-3-oxopropanoate  (intracellular)
   Genes: SAVERM_RS10650 or MetaCyc_GJU1_2037_MONOMER

10. (R)-Glycerate:NAD+ oxidoreductase, EC 1.1.1.-, 1.1.1.60
   H(+) + NADH(2-) + 2-hydroxy-3-oxopropanoate <-> D-glycerate + NAD(+)  (intracellular)
   Genes: SAVERM_RS10655 or MetaCyc_GJU1_2038_MONOMER

11. ATP:(R)-glycerate 3-phosphotransferase, EC 2.7.1.31
   H(+) + 3-phospho-D-glycerate + ADP <-> D-glycerate + ATP  (intracellular)
   Genes: SAVERM_RS10105 or MetaCyc_GJU1_1930_MONOMER

12. (R)-Glycerate:NADP+ oxidoreductase, EC 1.1.1.60
   H(+) + 2-hydroxy-3-oxopropanoate + NADPH <-> D-glycerate + NADP(+)  (intracellular)
   Genes: SAVERM_RS10655 or MetaCyc_GJU1_2038_MONOMER

13. D-Glycerate:NADP+ 2-oxidoreductase, EC 1.1.1.79, 1.1.1.81, 1.1.1.92
   H(+) + 3-hydroxypyruvate + NADPH <-> D-glycerate + NADP(+)  (intracellular)

14. ethylmalonyl-CoA:NADP+ oxidoreductase (decarboxylating), EC 1.3.1.85
   CO(2) + crotonoyl-CoA(4-) + NADPH <-> (2S)-ethylmalonyl-CoA + NADP(+)  (intracellular)
   Genes: ccrA

15. (2S)-ethylmalonyl-CoA epimerase, EC 5.1.99.1
   (2S)-ethylmalonyl-CoA <-> (S)-ethylmalonyl-CoA  (intracellular)
   Genes: mce

16. (2R)-ethylmalonyl-CoA CoA-carbonylmutase
   (S)-ethylmalonyl-CoA <-> methylsuccinyl-CoA  (intracellular)
   Genes: SAVERM_RS10075

17. glycolate:NADP+ oxidoreductase, EC 1.1.1.26, 1.1.1.79
   H(+) + NADPH + glyoxylate <-> glycolate + NADP(+)  (intracellular)
   Genes: SAVERM_RS07390 or SAVERM_RS26585

18. Glycolate:oxygen 2-oxidoreductase, EC 1.1.3.-, 1.1.3.15
   hydrogen peroxide + glyoxylate <-> glycolate + dioxygen  (intracellular)
   Genes: SAVERM_RS07390 or SAVERM_RS26585

19. 2-Phosphoglycolate phosphohydrolase, EC 3.1.3.18
   H2O + 2-phosphonatoglycolate(3-) <-> glycolate + phosphate  (intracellular)
   Genes: SAVERM_RS20175

20. Glycolate:NAD+ oxidoreductase, EC 1.1.1.26, 1.1.1.29, 1.1.1.79
   H(+) + NADH(2-) + glyoxylate <-> glycolate + NAD(+)  (intracellular)
   Genes: SAVERM_RS07390 or SAVERM_RS26585

21. glycolate:acceptor 2-oxidoreductase, EC 1.1.99.14
   AH2 + glyoxylate <-> glycolate + an oxidized electron acceptor  (intracellular)
   Genes: SAVERM_RS07390 or SAVERM_RS26585 or MetaCyc_GJU1_5217_MONOMER

22. glycine synthase, EC 1.4.4.2, 1.8.1.4, 2.1.2.10
   glycine + (6S)-5,6,7,8-tetrahydrofolate + NAD(+) <-> NADH(2-) + CO(2) + NH4(+) + (6R)-5,10-methylenetetrahydrofolate  (intracellular)
   Genes: gcvH or gcvT or MetaCyc_GJU1_2794_MONOMER

23. Formate:ferricytochrome-b1 oxidoreductase, EC 1.2.2.1
   H(+) + CO(2) + ferrocytochrome b1 <-> formate + ferricytochrome b1  (intracellular)
   Genes: MetaCyc_GJU1_6307_MONOMER or MetaCyc_GJU1_1953_MONOMER

24. 10-Formyltetrahydrofolate amidohydrolase, EC 3.5.1.10
   H2O + 10-formyltetrahydrofolate(2-) <-> H(+) + formate + (6S)-5,6,7,8-tetrahydrofolate  (intracellular)
   Genes: purU or MetaCyc_GJU1_3875_MONOMER

25. N-Formyl-L-methionine amidohydrolase, EC 3.5.1.31
   H2O + N-formyl-L-methioninate <-> formate + L-methionine zwitterion  (intracellular)
   Genes: MetaCyc_GJU1_3055_MONOMER or MetaCyc_GJU1_7222_MONOMER

26. 5,10-Methylenetetrahydrofolate:glycine hydroxymethyltransferase, EC 2.1.2.1
   (6R)-5,10-methylenetetrahydrofolate + H2O + glycine <-> L-serine + (6S)-5,6,7,8-tetrahydrofolate  (intracellular)
   Genes: glyA or SAVERM_RS15105 or SAVERM_RS17690 or gcvT or MetaCyc_GJU1_1496_MONOMER or MetaCyc_GJU1_2796_MONOMER or MetaCyc_GJU1_2929_MONOMER or MetaCyc_GJU1_3444_MONOMER

27. L-Serine:glyoxylate aminotransferase, EC 2.6.1.45
   L-serine + glyoxylate <-> glycine + 3-hydroxypyruvate  (intracellular)
   Genes: glyA or SAVERM_RS15105 or SAVERM_RS17690

28. Glycine:2-oxoglutarate aminotransferase, EC 2.6.1.4, 2.6.1.44
   2-oxoglutarate + glycine <-> glyoxylate + L-glutamate  (intracellular)
   Genes: SAVERM_RS08850

29. L-Glutamate:ammonia ligase (ADP-forming), EC 6.3.1.2
   H(+) + L-glutamine zwitterion + ADP + phosphate <-> NH4(+) + ATP + L-glutamate  (intracellular)
   Genes: SAVERM_RS30690 or glnII or glnA or SAVERM_RS34545 or SAVERM_RS07035 or MetaCyc_GJU1_199_MONOMER or MetaCyc_GJU1_6035_MONOMER or MetaCyc_GJU1_6078_MONOMER or MetaCyc_GJU1_6086_MONOMER or MetaCyc_GJU1_6811_MONOMER

30. L-glutamate:ferredoxin oxidoreductase (transaminating), EC 1.4.7.1
   2 H(+) + 2 reduced ferredoxin + 2-oxoglutarate + L-glutamine zwitterion <-> 2 oxidized ferredoxin + 2 L-glutamate  (intracellular)
   Genes: MetaCyc_GJU1_960_MONOMER or MetaCyc_GJU1_1239_MONOMER

31. 4-hydroxy-2-oxoglutarate glyoxylate-lyase (pyruvate-forming), EC 4.1.1.3, 4.1.2.14, 4.1.3.16
   pyruvate + glyoxylate <-> 4-hydroxy-2-oxoglutarate(2-)  (intracellular)
   Genes: eda

32. hydrogen-peroxide:hydrogen-peroxide oxidoreductase, EC 1.11.1.21, 1.11.1.6
   2 H2O + dioxygen <-> 2 hydrogen peroxide  (intracellular)
   Genes: SAVERM_RS10660 or SAVERM_RS15845 or SAVERM_RS16695 or SAVERM_RS02235 or MetaCyc_GJU1_351_MONOMER or MetaCyc_GJU1_2039_MONOMER or MetaCyc_GJU1_3074_MONOMER or MetaCyc_GJU1_3248_MONOMER

33. D-Ribulose 1,5-bisphosphate oxygenase, EC 4.1.1.-, 4.1.1.39
   2 H(+) + 3-phospho-D-glycerate + 2-phosphonatoglycolate(3-) <-> D-ribulose 1,5-bisphosphate(4-) + dioxygen  (intracellular)
   Genes: SAVERM_RS30745

34. citrate hydro-lyase (cis-aconitate-forming), EC 4.2.1.3, 4.2.1.4
   H2O + cis-aconitate(3-) <-> citrate  (intracellular)
   Genes: acnA or MetaCyc_GJU1_2271_MONOMER

35. acetyl-CoA:oxaloacetate C-acetyltransferase (thioester-hydrolysing), EC 2.3.3.1, 2.3.3.3, 4.1.3.7
   H2O + acetyl-CoA(4-) + oxaloacetate <-> H(+) + CoA + citrate  (intracellular)
   Genes: SAVERM_RS12665 or SAVERM_RS12670 or SAVERM_RS19935 or SAVERM_RS27515 or SAVERM_RS10080 or SAVERM_RS31820 or MetaCyc_GJU1_2439_MONOMER or MetaCyc_GJU1_3888_MONOMER or MetaCyc_GJU1_5401_MONOMER

36. Acetyl-CoA:acetyl-CoA C-acetyltransferase, EC 2.3.1.16, 2.3.1.9
   CoA + acetoacetyl-CoA(4-) <-> 2 acetyl-CoA(4-)  (intracellular)
   Genes: SAVERM_RS06680 or SAVERM_RS07380 or SAVERM_RS08895 or SAVERM_RS14845 or SAVERM_RS18145 or SAVERM_RS30120 or SAVERM_RS31905

37. (R)-Methylmalonyl-CoA CoA-carbonylmutase, EC 5.4.99.2
   succinyl-CoA(5-) <-> (R)-methylmalonyl-CoA(5-)  (intracellular)
   Genes: SAVERM_RS10725 or scpA or SAVERM_RS14725 or SAVERM_RS17495 or SAVERM_RS17890

38. Methylmalonyl-CoA epimerase, EC 5.1.99.1
   (R)-methylmalonyl-CoA(5-) <-> (S)-methylmalonyl-CoA(5-)  (intracellular)
   Genes: mce

39. Propanoyl-CoA:carbon-dioxide ligase (ADP-forming), EC 6.4.1.3
   H(+) + (S)-methylmalonyl-CoA(5-) + ADP + phosphate <-> ATP + bicarbonate + propionyl-CoA(4-)  (intracellular)
   Genes: SAVERM_RS17245 or SAVERM_RS19970

40. (3R)-3-Hydroxybutanoyl-CoA hydro-lyase, EC 1.1.1.36, 4.2.1.55
   H2O + crotonoyl-CoA(4-) <-> (R)-3-hydroxybutanoyl-CoA(4-)  (intracellular)

Genes: acnA, MetaCyc_GJU1_2271_MONOMER, SAVERM_RS12665, SAVERM_RS12670, SAVERM_RS19935, SAVERM_RS27515, SAVERM_RS10080, SAVERM_RS31820, MetaCyc_GJU1_2439_MONOMER, MetaCyc_GJU1_3888_MONOMER, MetaCyc_GJU1_5401_MONOMER, SAVERM_RS17775, MetaCyc_GJU1_3003_MONOMER, MetaCyc_GJU1_5191_MONOMER, MetaCyc_GJU1_3461_MONOMER, SAVERM_RS06680, SAVERM_RS07380, SAVERM_RS08895, SAVERM_RS14845, SAVERM_RS18145, SAVERM_RS30120, SAVERM_RS31905, SAVERM_RS30690, glnII, glnA, SAVERM_RS34545, SAVERM_RS07035, MetaCyc_GJU1_199_MONOMER, MetaCyc_GJU1_6035_MONOMER, MetaCyc_GJU1_6078_MONOMER, MetaCyc_GJU1_6086_MONOMER, MetaCyc_GJU1_6811_MONOMER, SAVERM_RS10105, MetaCyc_GJU1_1930_MONOMER, glyA, SAVERM_RS15105, SAVERM_RS17690, gcvT, MetaCyc_GJU1_1496_MONOMER, MetaCyc_GJU1_2796_MONOMER, MetaCyc_GJU1_2929_MONOMER, MetaCyc_GJU1_3444_MONOMER, SAVERM_RS10725, scpA, SAVERM_RS14725, SAVERM_RS17495, SAVERM_RS17890, mce, SAVERM_RS17245, SAVERM_RS19970, aceB, MetaCyc_GJU1_2013_MONOMER, MetaCyc_GJU1_2057_MONOMER, SAVERM_RS10650, MetaCyc_GJU1_2037_MONOMER, eda, aceA, purU, MetaCyc_GJU1_3875_MONOMER, SAVERM_RS07390, SAVERM_RS26585, SAVERM_RS09675, SAVERM_RS10230, MetaCyc_GJU1_6307_MONOMER, SAVERM_RS10655, MetaCyc_GJU1_2038_MONOMER, gcl, MetaCyc_GJU1_2041_MONOMER, SAVERM_RS20175, ccrA, SAVERM_RS10075, gcvH, MetaCyc_GJU1_2794_MONOMER, SAVERM_RS10660, SAVERM_RS15845, SAVERM_RS16695, SAVERM_RS02235, MetaCyc_GJU1_351_MONOMER, MetaCyc_GJU1_2039_MONOMER, MetaCyc_GJU1_3074_MONOMER, MetaCyc_GJU1_3248_MONOMER, SAVERM_RS08850, SAVERM_RS30745, MetaCyc_GJU1_5217_MONOMER, MetaCyc_GJU1_1953_MONOMER, MetaCyc_GJU1_960_MONOMER, MetaCyc_GJU1_1239_MONOMER, MetaCyc_GJU1_3055_MONOMER, MetaCyc_GJU1_7222_MONOMER, MetaCyc_GJU1_1829_MONOMER, MetaCyc_GJU1_1925_MONOMER